Pyruvate metabolism in Limosilactobacillus reuteri
Subsystem of Lactobacillus reuteri strain 480_44 (Tjmoutinho/Lactobacillus), a genome-scale metabolic model of Limosilactobacillus reuteri. It holds 8 reactions and 15 genes.
The model file names no subsystems; reactions are grouped by the subsystem or pathway that their identifiers have in BiGG, VMH, KEGG or MetaCyc, so a group may be only a fragment of its pathway.

1. (R)-Lactate:ferricytochrome-c 2-oxidoreductase (rxn00146_c), EC 1.1.2.4
   2 Cytochrome c3+ + D-Lactate <=> Pyruvate + 2 H+ + 2 Cytochrome c2+  (cytosol)
   Genes: 1598_._259_._peg_._1005 or 1598_._259_._peg_._1382 or 1598_._259_._peg_._1805 or 1598_._259_._peg_._2008

2. ATP:pyruvate,water phosphotransferase (rxn00147_c), EC 2.7.9.2
   H2O + ATP + Pyruvate => Phosphate + AMP + Phosphoenolpyruvate + 3 H+  (cytosol)
   Genes: 1598_._259_._peg_._1611

3. (R)-Lactate:NAD+ oxidoreductase (rxn00500_c), EC 1.1.1.28
   NAD + D-Lactate <=> NADH + Pyruvate + H+  (cytosol)
   Genes: (1598_._259_._peg_._1005 or 1598_._259_._peg_._1382 or 1598_._259_._peg_._1805 or 1598_._259_._peg_._2008) or (1598_._259_._peg_._1005 or 1598_._259_._peg_._1382 or 1598_._259_._peg_._1805 or 1598_._259_._peg_._2008)

4. (S)-Lactate:ferricytochrome-c 2-oxidoreductase (rxn00145_c), EC 1.1.2.3
   2 Cytochrome c3+ + L-Lactate <=> Pyruvate + 2 H+ + 2 Cytochrome c2+  (cytosol)
   Genes: 1598_._259_._peg_._1067 or 1598_._259_._peg_._1224 or 1598_._259_._peg_._1402 or 1598_._259_._peg_._1832 or 1598_._259_._peg_._2174 or 1598_._259_._peg_._869

5. oxaloacetate carboxy-lyase (pyruvate-forming) (rxn00162_c), EC 1.1.1.38, 1.1.1.40, 4.1.1.112
   Oxaloacetate + H+ => CO2 + Pyruvate  (cytosol)
   Genes: 1598_._259_._peg_._2181

6. (S)-malate:NAD+ oxidoreductase (decarboxylating) (rxn00159_c), EC 1.1.1.38, 1.1.1.39
   NAD + L-Malate => NADH + CO2 + Pyruvate  (cytosol)
   Genes: 1598_._259_._peg_._1632

7. diphosphate:acetate phosphotransferase (rxn00230_c), EC 2.7.2.12
   PPi + Acetate <=> Phosphate + Acetylphosphate  (cytosol)
   Genes: 1598_._259_._peg_._60

8. (S)-lactate acetaldehyde-lyase (formate-forming) (rxn00542_c), EC 4.1.2.36
   L-Lactate <=> Formate + Acetaldehyde  (cytosol)
   Genes: 1598_._259_._peg_._1191

Genes: 1598_._259_._peg_._1005, 1598_._259_._peg_._1382, 1598_._259_._peg_._1805, 1598_._259_._peg_._2008, 1598_._259_._peg_._1611, 1598_._259_._peg_._2181, 1598_._259_._peg_._1067, 1598_._259_._peg_._1224, 1598_._259_._peg_._1402, 1598_._259_._peg_._1832, 1598_._259_._peg_._2174, 1598_._259_._peg_._869, 1598_._259_._peg_._1632, 1598_._259_._peg_._60, 1598_._259_._peg_._1191